One subsystem of SRR9220670.asm1 (Gibbons-Lab/2021_microbiome_course_data), a genome-scale metabolic model of an organism or community that the file does not name: 104 reactions and 75 genes.
The model file names no subsystems; reactions are grouped by the subsystem or pathway that their identifiers have in BiGG, VMH, KEGG or MetaCyc, so a group may be only a fragment of its pathway.

1. S-Propane-1,2-diol facilitated transport
   (S)-Propane-1,2-diol [extracellular space] <=> (S)-Propane-1,2-diol [cytosol]
   Genes: k141_70_21

2. Lacaldehyde reductase (S-propane-1,2-diol forming), EC 1.1.1.77
   H+ + L-Lactaldehyde + NADH <=> (S)-Propane-1,2-diol + NAD+  (cytosol)
   Genes: k141_2_45 or k141_67_52

3. Arbutin 6-phosphate glucohydrolase, EC 3.2.1.86
   Arbutin 6-phosphate + H2O => D-Glucose 6-phosphate + Hydroquinone  (cytosol)
   Genes: k141_2_41 or k141_73_51

4. Phosphoglucomutase, EC 5.4.2.2, 5.4.2.5, 5.4.2.8
   D-Glucose 1-phosphate <=> D-Glucose 6-phosphate  (cytosol)
   Genes: k141_18_22 or k141_21_38 or k141_43_106 or k141_53_1 or k141_54_27 or k141_6_1 or k141_70_80

5. N-acetylmuramate 6-phosphate hydrolase, EC 4.2.1.126
   N-acetylmuramate 6-phosphate + H2O => N-Acetyl-D-glucosamine 6-phosphate + D-Lactate  (cytosol)
   Genes: k141_2_10

6. N-acetylglucosamine-6-phosphate deacetylase, EC 3.5.1.25
   N-Acetyl-D-glucosamine 6-phosphate + H2O => Acetate + D-Glucosamine 6-phosphate  (cytosol)
   Genes: k141_50_79

7. Glucosamine-6-phosphate deaminase, EC 3.5.99.6
   D-Glucosamine 6-phosphate + H2O => D-Fructose 6-phosphate + Ammonium  (cytosol)
   Genes: k141_18_20

8. Allulose 6-phosphate epimerase, EC 5.1.3.-
   Allulose 6-phosphate <=> D-Fructose 6-phosphate  (cytosol)
   Genes: k141_12_15

9. D-fructose 6-phosphate phosphatase
   D-Fructose 6-phosphate + H2O => D-Fructose + Phosphate  (cytosol)
   Genes: k141_35_23 or k141_54_47 or k141_54_75 or k141_55_20 or k141_6_1

10. Hexokinase (D-fructose:ATP), EC 2.7.1.1, 2.7.1.4
   ATP + D-Fructose => ADP + D-Fructose 6-phosphate + H+  (cytosol)
   Genes: k141_45_5 or k141_49_17 or k141_54_20

11. Mannitol-1-phosphate 5-dehydrogenase, EC 1.1.1.17
   D-Mannitol 1-phosphate + NAD+ <=> D-Fructose 6-phosphate + H+ + NADH  (cytosol)

12. Mannose-6-phosphate isomerase, EC 5.3.1.8
   D-Mannose 6-phosphate <=> D-Fructose 6-phosphate  (cytosol)
   Genes: k141_50_41

13. Sorbitol-6-phosphate dehydrogenase, EC 1.1.1.140
   NAD+ + D-Sorbitol 6-phosphate <=> D-Fructose 6-phosphate + H+ + NADH  (cytosol)
   Genes: k141_42_8

14. N-acetylmannosamine 6-phosphate epimerase, EC 5.1.3.9
   N-Acetyl-D-mannosamine 6-phosphate <=> N-Acetyl-D-glucosamine 6-phosphate  (cytosol)
   Genes: k141_54_21

15. Adenosine hydrolase, EC 3.2.2.1, 3.2.2.7, 3.2.2.8
   Adenosine + H2O => Adenine + D-Ribose  (cytosol)
   Genes: k141_45_6

16. Ribokinase, EC 2.7.1.15
   ATP + D-Ribose => ADP + H+ + Alpha-D-Ribose 5-phosphate  (cytosol)
   Genes: k141_45_5

17. Phosphopentomutase, EC 5.4.2.2, 5.4.2.7
   Alpha-D-Ribose 1-phosphate <=> Alpha-D-Ribose 5-phosphate  (cytosol)
   Genes: k141_18_22 or k141_21_38 or k141_53_1 or k141_70_80

18. Ribose 5-phosphate phosphatase
   H2O + Alpha-D-Ribose 5-phosphate => Phosphate + D-Ribose  (cytosol)
   Genes: k141_35_23 or k141_54_47 or k141_54_75 or k141_6_1

19. Alcohol dehydrogenase (butanol), EC 1.1.1.-
   Butanol + NAD+ <=> Butanal + H+ + NADH  (cytosol)
   Genes: k141_29_29 or k141_2_45

20. Aldehyde dehydrogenase (butanal, NAD)
   Butanal + H2O + NAD+ => Butyrate (n-C4:0) + 2 H+ + NADH  (cytosol)
   Genes: k141_67_52

21. Aldehyde dehydrogenase (phenylacetaldehyde, NAD), EC 1.2.1.39, 1.2.1.5
   H2O + NAD+ + Phenylacetaldehyde <=> 2 H+ + NADH + Phenylacetic acid  (cytosol)
   Genes: k141_67_52

22. Allose kinase, EC 2.7.1.55
   D-Allose + ATP => ADP + D-Allose 6-phosphate + H+  (cytosol)

23. Allose 6-phosphate isomerase, EC 5.3.1.6
   D-Allose 6-phosphate <=> Allulose 6-phosphate  (cytosol)
   Genes: k141_3_1

24. N-acetyl-D-mannosamine kinase, EC 2.7.1.60
   N-Acetyl-D-mannosamine + ATP => N-Acetyl-D-mannosamine 6-phosphate + ADP + H+  (cytosol)
   Genes: k141_27_44 or k141_50_47

25. L-fucose isomerase, EC 5.3.1.3
   D Arabinose <=> D-Ribulose  (cytosol)

26. Arginine deiminase, EC 3.5.3.6
   L-Arginine + H2O => L-Citrulline + Ammonium  (cytosol)
   Genes: k141_17_1

27. L-ascorbate 6-phosphate lactonase, EC 3.1.1.-
   L-ascorbate-6-phosphate + H2O => 3-keto-L-gulonate-6-phosphate + H+  (cytosol)

28. 3-keto-L-gulonate 6-phosphate decarboxylase, EC 4.1.1.85
   3-keto-L-gulonate-6-phosphate + H+ => CO2 + L-Xylulose 5-phosphate  (cytosol)

29. L-xylulose 5-phosphate 3-epimerase, EC 5.-.-.-, 5.1.3.22
   L-Xylulose 5-phosphate => L-Ribulose 5-phosphate  (cytosol)

30. L-ribulose-phosphate 4-epimerase, EC 5.1.3.4
   L-Ribulose 5-phosphate <=> D-Xylulose 5-phosphate  (cytosol)
   Genes: k141_12_15

31. 6-phospho-beta-glucosidase
   6-Phospho-beta-D-glucosyl-(1,4)-D-glucose + H2O => D-Glucose 6-phosphate + D-Glucose  (cytosol)
   Genes: k141_16_18 or k141_2_41 or k141_73_51

32. 3,5-cyclic-nucleotide phosphodiesterase
   Cyclic diguanosine monophosphate + H2O => 5-Phosphoguanylyl(3->5)guanosine + H+  (cytosol)
   Genes: k141_43_55

33. 2,3-diaminopropionate amonnia lyase, EC 4.3.1.15
   2,3-diaminopropionate + H2O + H+ => 2 Ammonium + Pyruvate  (cytosol)
   Genes: k141_55_53

34. 2-dehydro-3-deoxy-6-phosphogalactonate aldolase, EC 4.1.2.21, 4.1.2.55
   2-Dehydro-3-deoxy-D-galactonate 6-phosphate <=> Glyceraldehyde 3-phosphate + Pyruvate  (cytosol)

35. Glyceraldehyde-3-phosphate phosphatase
   Glyceraldehyde 3-phosphate + H2O => D-Glyceraldehyde + Phosphate  (cytosol)
   Genes: k141_54_76

36. Alcohol dehydrogenase (glycerol), EC 1.1.1.21, 1.1.1.72
   D-Glyceraldehyde + H+ + NADH <=> Glycerol + NAD+  (cytosol)
   Genes: k141_29_29 or k141_2_45

37. Glycerol dehydrogenase, EC 1.1.1.6
   Glycerol + NAD+ => Dihydroxyacetone + H+ + NADH  (cytosol)
   Genes: k141_18_7

38. Dihydroxyacetone phosphotransferase, EC 2.7.1.121
   Dihydroxyacetone + Phosphoenolpyruvate => Dihydroxyacetone phosphate + Pyruvate  (cytosol)
   Genes: k141_52_33

39. Alkaline phosphatase, EC 3.1.3.1, 3.1.3.2
   Dihydroxyacetone phosphate + H2O => Dihydroxyacetone + Phosphate  (cytosol)
   Genes: k141_6_1

40. Glycerol-3-phosphate dehydrogenase (NADP), EC 1.1.1.94
   Glycerol 3-phosphate + NADP+ <=> Dihydroxyacetone phosphate + H+ + NADPH  (cytosol)
   Genes: k141_12_14

41. Tagatose-bisphosphate aldolase, EC 4.1.2.40
   D-Tagatose 1,6-biphosphate <=> Dihydroxyacetone phosphate + Glyceraldehyde 3-phosphate  (cytosol)
   Genes: k141_43_15

42. Methylisocitrate lyase, EC 4.1.3.30
   Methylisocitrate <=> Pyruvate + Succinate  (cytosol)

43. Propanoyl-CoA: succinate CoA-transferase, EC 2.8.3.1
   Propanoyl-CoA + Succinate => Propionate (n-C3:0) + Succinyl-CoA  (cytosol)

44. Propionate kinase, EC 2.7.2.15
   ADP + Propanoyl phosphate <=> ATP + Propionate (n-C3:0)  (cytosol)
   Genes: k141_51_10 or k141_51_11

45. Glycerol kinase, EC 2.7.1.30
   ATP + Glycerol => ADP + Glycerol 3-phosphate + H+  (cytosol)
   Genes: k141_53_17

46. Glycerol-3-phosphatase, EC 3.1.3.2, 3.1.3.21
   Glycerol 3-phosphate + H2O => Glycerol + Phosphate  (cytosol)
   Genes: k141_54_47

47. Diacetylchitobiose-6-phosphate hydrolase
   Diacetylchitobiose-6-phosphate + H2O => N-Acetyl-D-glucosamine 6-phosphate + N-Acetyl-D-glucosamine  (cytosol)

48. 2-dehydro-3-deoxygluconokinase, EC 2.7.1.178, 2.7.1.45
   2-Dehydro-3-deoxy-D-gluconate + ATP => 2-Dehydro-3-deoxy-D-gluconate 6-phosphate + ADP + H+  (cytosol)

49. Deoxyribokinase, EC 2.7.1.15
   ATP + Deoxyribose => 2-Deoxy-D-ribose 5-phosphate + ADP + H+  (cytosol)
   Genes: k141_45_5

50. Deoxyribose-phosphate aldolase, EC 4.1.2.4
   2-Deoxy-D-ribose 5-phosphate => Acetaldehyde + Glyceraldehyde 3-phosphate  (cytosol)
   Genes: k141_54_74

51. Aldehyde dehydrogenase (acetaldehyde, NAD), EC 1.2.1.3, 1.2.1.5
   Acetaldehyde + H2O + NAD+ => Acetate + 2 H+ + NADH  (cytosol)
   Genes: k141_67_52

52. Aldehyde dehydrogenase (acetaldehyde, NADP), EC 1.2.1.-, 1.2.1.4, 1.2.1.5
   Acetaldehyde + H2O + NADP+ => Acetate + 2 H+ + NADPH  (cytosol)
   Genes: k141_67_52

53. D-fructose 1-phosphate phosphatase
   D-Fructose 1-phosphate + H2O => D-Fructose + Phosphate  (cytosol)
   Genes: k141_35_23 or k141_54_47 or k141_54_75 or k141_6_1

54. Beta-fructofuranosidase, EC 3.2.1.26
   H2O + Sucrose 6-phosphate => D-Fructose + D-Glucose 6-phosphate  (cytosol)
   Genes: k141_28_25 or k141_43_33

55. Fructose-1-phosphate kinase, EC 2.7.1.56
   ATP + D-Fructose 1-phosphate => ADP + D-Fructose 1,6-bisphosphate + H+  (cytosol)
   Genes: k141_43_8 or k141_50_82 or k141_52_31 or k141_52_32

56. Galactonate dehydratase, EC 4.2.1.140, 4.2.1.6
   D-Galactonate => 2-Dehydro-3-deoxy-D-galactonate + H2O  (cytosol)

57. 2-dehydro-3-deoxygalactonokinase, EC 2.7.1.178, 2.7.1.58
   2-Dehydro-3-deoxy-D-galactonate + ATP => 2-Dehydro-3-deoxy-D-galactonate 6-phosphate + ADP + H+  (cytosol)

58. A-galactosidase (melibiose), EC 3.2.1.22
   H2O + Melibiose => D-Galactose + D-Glucose  (cytosol)
   Genes: k141_35_29

59. Galactitol-1-phosphate dehydrogenase, EC 1.1.1.251
   Galactitol 1-phosphate + NAD+ <=> H+ + NADH + D-Tagatose 6-phosphate  (cytosol)

60. Phosphofructokinase, EC 2.7.1.11, 2.7.1.144, 2.7.1.56
   ATP + D-Tagatose 6-phosphate => ADP + H+ + D-Tagatose 1,6-biphosphate  (cytosol)
   Genes: k141_43_47 or k141_50_82

61. Phosphogluconate phosphatase
   6-Phospho-D-gluconate + H2O => D-Gluconate + Phosphate  (cytosol)
   Genes: k141_54_76 or k141_6_1

62. 5-keto-D-gluconate 5-reductase
   D-Gluconate + NAD+ <=> 5-Dehydro-D-gluconate + H+ + NADH  (cytosol)

63. Hydroxypyruvate reductase (NADH), EC 1.1.1.26, 1.1.1.29, 1.1.1.81
   H+ + Hydroxypyruvate + NADH => (R)-Glycerate + NAD+  (cytosol)
   Genes: k141_31_21 or k141_43_51 or k141_51_41

64. Tartronate semialdehyde reductase, EC 1.1.1.60
   2-Hydroxy-3-oxopropanoate + H+ + NADH <=> (R)-Glycerate + NAD+  (cytosol)
   Genes: k141_50_67

65. Hydroxypyruvate reductase (NADPH), EC 1.1.1.79, 1.1.1.81
   H+ + Hydroxypyruvate + NADPH => (R)-Glycerate + NADP+  (cytosol)
   Genes: k141_43_51

66. Acetyl-CoA:hexanoate-CoA transferase, EC 2.8.3.8
   Acetyl-CoA + Hexanoate (n-C6:0) => Acetate + Hexanoyl-CoA (n-C6:0CoA)  (cytosol)

67. Ketoinositol reductase
   2-Inosose + H+ + NADPH => Myo-Inositol + NADP+  (cytosol)
   Genes: k141_49_15

68. Myo-Inositol:oxygen oxidoreductase, EC 1.13.99.1
   Myo-Inositol + O2 <=> D-Glucuronate + H2O + H+  (cytosol)

69. B-galactosidase, EC 3.2.1.108, 3.2.1.23
   H2O + Lactose => D-Galactose + D-Glucose  (cytosol)
   Genes: k141_70_14

70. Lactaldehyde dehydrogenase, EC 1.2.1.22
   H2O + L-Lactaldehyde + NAD+ => 2 H+ + L-Lactate + NADH  (cytosol)
   Genes: k141_67_52

71. 2-O-alpha-mannosyl-6-phosphate-D-glycerate hydrolase, EC 3.2.1.170
   H2O + 2(alpha-D-Mannosyl-6-phosphate)-D-glycerate => (R)-Glycerate + D-Mannose 6-phosphate  (cytosol)

72. Mannose 6-phosphate phosphatase
   H2O + D-Mannose 6-phosphate => D-Mannose + Phosphate  (cytosol)
   Genes: k141_54_47 or k141_54_75 or k141_54_76 or k141_55_20

73. Hexokinase (D-mannose:ATP), EC 2.7.1.1, 2.7.1.7
   ATP + D-Mannose => ADP + H+ + D-Mannose 6-phosphate  (cytosol)
   Genes: k141_50_47 or k141_54_20

74. Phosphomannomutase, EC 5.4.2.8
   D-Mannose 1-phosphate <=> D-Mannose 6-phosphate  (cytosol)
   Genes: k141_18_22 or k141_21_38 or k141_53_1 or k141_70_80

75. 3-Methylbutanoyl-CoA:(acceptor) 2,3-oxidoreductase, EC 1.3.8.4, 1.3.8.7, 1.3.99.10
   FAD + Isovaleryl-CoA <=> 3-Methylbut-2-enoyl-CoA + FADH2  (cytosol)

76. 2-Oxobutanoate formate lyase, EC 2.3.1.54
   2-Oxobutanoate + CoA => Formate + Propanoyl-CoA  (cytosol)
   Genes: k141_43_28 or k141_43_29 or k141_43_35 or (k141_43_28 and k141_43_35) or (k141_43_28 and k141_43_29 and k141_43_35)

77. 2-methylcitrate synthase, EC 2.3.3.5
   H2O + Oxaloacetate + Propanoyl-CoA => 2-Methylcitrate + CoA + H+  (cytosol)
   Genes: k141_55_18

78. Phosphate acetyltransferase, EC 2.3.1.222, 2.3.1.8
   Phosphate + Propanoyl-CoA => CoA + Propanoyl phosphate  (cytosol)
   Genes: k141_51_9

79. Phosphoglycolate phosphatase, EC 3.1.3.18
   2-Phosphoglycolate + H2O => Glycolate + Phosphate  (cytosol)
   Genes: k141_31_43 or k141_43_106 or k141_60_8 or k141_6_1

80. Glycolate oxidase
   Glycolate + Ubiquinone-8 => Glyoxylate + Ubiquinol-8  (cytosol)
   Genes: k141_67_31

81. Glycolate oxidase
   Glycolate + Menaquinone 8 => Glyoxylate + Menaquinol 8  (cytosol)
   Genes: k141_67_31

82. Glycolate oxidase
   2-Demethylmenaquinone 8 + Glycolate => 2-Demethylmenaquinol 8 + Glyoxylate  (cytosol)
   Genes: k141_67_31

83. Propane-1,2-diol:NADP+ 1-oxidoreductase, EC 1.1.1
   H+ + D-Lactaldehyde + NADPH => (R)-Propane-1,2-diol + NADP+  (cytosol)
   Genes: k141_23_9

84. Ribulose-5-Phosphate Phosphatase
   H2O + D-Ribulose 5-phosphate => Phosphate + D-Ribulose  (cytosol)
   Genes: k141_35_23

85. Sucrose hydrolyzing enzyme, EC 2.4.1.10, 2.4.1.4, 2.4.1.9, 3.2.1.10, 3.2.1.20, 3.2.1.26, 3.2.1.48
   H2O + Sucrose => D-Fructose + D-Glucose  (cytosol)
   Genes: k141_28_25 or k141_43_33 or k141_54_36

86. D Tagatose 1 phosphate kinase
   ATP + D-Tagatose-1-phosphate => ADP + 3 H+ + D-Tagatose 1,6-biphosphate  (cytosol)
   Genes: k141_52_31

87. Trehalose-6-phosphate hydrolase, EC 3.2.1.122, 3.2.1.93
   H2O + Alpha,alpha'-Trehalose 6-phosphate => D-Glucose 6-phosphate + D-Glucose  (cytosol)
   Genes: k141_54_36

88. Trehalose-phosphatase, EC 3.1.3.12
   H2O + Alpha,alpha'-Trehalose 6-phosphate => Phosphate + Trehalose  (cytosol)
   Genes: k141_51_10

89. Maltose trehalose isomerase, EC 5.4.99.16
   Trehalose <=> Maltose  (cytosol)
   Genes: k141_54_36

90. Amylomaltase (maltotriose), EC 2.4.1.25
   Maltose + Maltotriose => D-Glucose + Maltotetraose  (cytosol)
   Genes: k141_29_89

91. Amylomaltase (maltotetraose), EC 2.4.1.25
   Maltose + Maltotetraose => D-Glucose + Maltopentaose  (cytosol)
   Genes: k141_29_89

92. Amylomaltase (maltopentaose), EC 2.4.1.25
   Maltose + Maltopentaose => D-Glucose + Maltohexaose  (cytosol)
   Genes: k141_29_89

93. Amylomaltase (maltohexaose), EC 2.4.1.25
   Maltose + Maltohexaose => D-Glucose + Maltoheptaose  (cytosol)
   Genes: k141_29_89

94. Maltodextrin glucosidase (maltoheptaose), EC 3.2.1.20
   H2O + Maltoheptaose => D-Glucose + Maltohexaose  (cytosol)
   Genes: k141_35_29 or k141_54_36

95. Maltodextrin glucosidase (maltohexaose), EC 3.2.1.20
   H2O + Maltohexaose => D-Glucose + Maltopentaose  (cytosol)
   Genes: k141_35_29 or k141_54_36

96. Maltodextrin glucosidase (maltopentaose), EC 3.2.1.20, 3.2.1.74
   H2O + Maltopentaose => D-Glucose + Maltotetraose  (cytosol)
   Genes: k141_35_29 or k141_54_36

97. Maltodextrin glucosidase (maltotetraose)
   H2O + Maltotetraose => D-Glucose + Maltotriose  (cytosol)
   Genes: k141_35_29 or k141_54_36

98. Maltodextrin glucosidase (maltotriose), EC 3.2.1.20
   H2O + Maltotriose => D-Glucose + Maltose  (cytosol)
   Genes: k141_35_29 or k141_54_36

99. Maltodextrin phosphorylase (maltopentaose), EC 2.4.1.1
   Maltopentaose + Phosphate <=> D-Glucose 1-phosphate + Maltotetraose  (cytosol)
   Genes: k141_29_88 or k141_35_25

100. Maltodextrin phosphorylase (maltohexaose), EC 2.4.1.1
   Maltohexaose + Phosphate <=> D-Glucose 1-phosphate + Maltopentaose  (cytosol)
   Genes: k141_29_88 or k141_35_25

101. Maltodextrin phosphorylase (maltoheptaose), EC 2.4.1.1
   Maltoheptaose + Phosphate <=> D-Glucose 1-phosphate + Maltohexaose  (cytosol)
   Genes: k141_29_88 or k141_35_25

102. Maltooligosyltrehalose synthase (maltotetraose)
   Maltotetraose => Maltosyltrehalose  (cytosol)
   Genes: k141_35_29

103. Maltooligosyltrehalose trehalohydrolase (maltosyltrehalose)
   H2O + Maltosyltrehalose => Maltose + Trehalose  (cytosol)
   Genes: k141_35_29

104. UDPglucose 4-epimerase, EC 5.1.3.2
   UDPglucose <=> UDPgalactose  (cytosol)
   Genes: k141_27_18 or k141_27_19 or k141_27_6 or k141_29_90

Genes: k141_70_21, k141_2_41, k141_73_51, k141_2_10, k141_45_6, k141_50_79, k141_29_29, k141_2_45, k141_67_52, k141_6_1, k141_3_1, k141_12_15, k141_29_89, k141_54_21, k141_27_44, k141_50_47, k141_17_1, k141_16_18, k141_43_55, k141_55_53, k141_52_33, k141_45_5, k141_54_74, k141_35_23, k141_54_47, k141_54_75, k141_55_20, k141_28_25, k141_43_33, k141_43_8, k141_50_82, k141_52_31, k141_52_32, k141_12_14, k141_18_20, k141_35_29, k141_54_76, k141_18_7, k141_67_31, k141_53_17, k141_54_20, k141_49_17, k141_31_21, k141_43_51, k141_51_41, k141_49_15, k141_70_14, k141_50_41, k141_55_18, k141_54_36, k141_29_88, k141_35_25, k141_43_28, k141_43_29, k141_43_35, k141_43_47, k141_31_43, k141_43_106, k141_60_8, k141_18_22, k141_21_38, k141_53_1, k141_54_27, k141_70_80, k141_51_10, k141_51_11, k141_23_9, k141_51_9, k141_42_8, k141_43_15, k141_50_67, k141_27_18, k141_27_19, k141_27_6, k141_29_90

Subsystem: Alternate Carbon Metabolism